One subsystem of FastCoreTest (opencobra/cobratoolbox), a genome-scale metabolic model of Homo sapiens: 3 reactions and 2 genes.

1. cytochrome P450 2C9, EC 1.14.14.1
   O2 + proton + Nicotinamide adenine dinucleotide phosphate - reduced + limonene => Water + Nicotinamide adenine dinucleotide phosphate + (-)-trans-carveol  (cytosol)
   Genes: (CYP2C9) or (CYP2C19)
   Evidence: PMID 11950794, 11996015
   Note: assumed to take place on outer membrane NJ

2. cytochrome P450 2C9, EC 1.14.14.1
   O2 + proton + Nicotinamide adenine dinucleotide phosphate - reduced + limonene => Water + Nicotinamide adenine dinucleotide phosphate + perillyl alcohol  (cytosol)
   Genes: (CYP2C9) or (CYP2C19)
   Evidence: PMID 11950794, 11996015
   Note: assumed to take place on outer membrane NJ

3. cytochrome P450 2C9, EC 1.14.14.1
   O2 + proton + Nicotinamide adenine dinucleotide phosphate - reduced + (+)-alpha-pinene => Water + Nicotinamide adenine dinucleotide phosphate + alpha-pinene oxide  (cytosol)
   Genes: (CYP2C9) or (CYP2C19)
   Evidence: PMID 11950794, 11996015
   Note: assumed to take place on outer membrane NJ

Genes: CYP2C9, CYP2C19

Subsystem: Limonene and pinene degradation